Transport, Inner Membrane in an organism or community that the file does not name (part 1 of 2)
Subsystem of SRR9206234.asm1 (Gibbons-Lab/2021_microbiome_course_data), a genome-scale metabolic model of an organism or community that the file does not name. It holds 204 reactions and 79 genes.
The model file names no subsystems; reactions are grouped by the subsystem or pathway that their identifiers have in BiGG, VMH, KEGG or MetaCyc, so a group may be only a fragment of its pathway.

1. 1,2 diacylglycerol transport via flipping (periplasm to cytoplasm, n-C14:0) (12DGR140tipp)
   1,2-Diacyl-sn-glycerol (ditetradecanoyl, n-C14:0) [periplasm] -> 1,2-Diacyl-sn-glycerol (ditetradecanoyl, n-C14:0) [cytosol]
   MetaNetX MNXR94676

2. 1,2 diacylglycerol transport via flipping (periplasm to cytoplasm, n-C14:1) (12DGR141tipp)
   1,2-Diacyl-sn-glycerol (ditetradec-7-enoyl, n-C14:1) [periplasm] -> 1,2-Diacyl-sn-glycerol (ditetradec-7-enoyl, n-C14:1) [cytosol]
   MetaNetX MNXR94677

3. 1,2 diacylglycerol transport via flipping (periplasm to cytoplasm, n-C16:0) (12DGR160tipp)
   1,2-Diacyl-sn-glycerol (dihexadecanoyl, n-C16:0) [periplasm] -> 1,2-Diacyl-sn-glycerol (dihexadecanoyl, n-C16:0) [cytosol]
   MetaNetX MNXR94678

4. 1,2 diacylglycerol transport via flipping (periplasm to cytoplasm, n-C16:1) (12DGR161tipp)
   1,2-Diacyl-sn-glycerol (dihexadec-9-enoyl, n-C16:1) [periplasm] -> 1,2-Diacyl-sn-glycerol (dihexadec-9-enoyl, n-C16:1) [cytosol]
   MetaNetX MNXR94679

5. 1,2 diacylglycerol transport via flipping (periplasm to cytoplasm, n-C18:0) (12DGR180tipp)
   1,2-Diacyl-sn-glycerol (dioctadecanoyl, n-C18:0) [periplasm] -> 1,2-Diacyl-sn-glycerol (dioctadecanoyl, n-C18:0) [cytosol]
   MetaNetX MNXR94680

6. 1,2 diacylglycerol transport via flipping (periplasm to cytoplasm, n-C18:1) (12DGR181tipp)
   1,2-Diacyl-sn-glycerol (dioctadec-11-enoyl, n-C18:1) [periplasm] -> 1,2-Diacyl-sn-glycerol (dioctadec-11-enoyl, n-C18:1) [cytosol]
   MetaNetX MNXR94681

7. (R)-Propane-1,2-diol facilitated transport (periplasm) (12PPDRtpp)
   (R)-Propane-1,2-diol [periplasm] <-> (R)-Propane-1,2-diol [cytosol]
   Genes: k141_94_134
   MetaNetX MNXR94683

8. 1,4-alpha-D-glucan transport via ABC system (periplasm) (14GLUCANabcpp)
   1,4-alpha-D-glucan [periplasm] + ATP [cytosol] + H2O [cytosol] -> 1,4-alpha-D-glucan [cytosol] + ADP [cytosol] + H+ [cytosol] + Phosphate [cytosol]
   Genes: k141_29_44 or k141_62_9
   MetaNetX MNXR94693

9. 2 5 diketo D gluconate transport via proton symport  reversible  periplasm (25DKGLCNt2rpp)
   2,5-diketo-D-gluconate [periplasm] + H+ [periplasm] -> 2,5-diketo-D-gluconate [cytosol] + H+ [cytosol]

10. 2-Acyl-sn-glycero-3-phosphoethanolamine (n-C14:0) transporter via facilitated diffusion (periplasm) (2AGPE140tipp)
   2-Acyl-sn-glycero-3-phosphoethanolamine (n-C14:0) [periplasm] -> 2-Acyl-sn-glycero-3-phosphoethanolamine (n-C14:0) [cytosol]
   MetaNetX MNXR94751

11. 2-Acyl-sn-glycero-3-phosphoethanolamine (n-C14:1) transporter via facilitated diffusion (periplasm) (2AGPE141tipp)
   2-Acyl-sn-glycero-3-phosphoethanolamine (n-C14:1) [periplasm] -> 2-Acyl-sn-glycero-3-phosphoethanolamine (n-C14:1) [cytosol]
   MetaNetX MNXR94752

12. 2-Acyl-sn-glycero-3-phosphoethanolamine (n-C16:0) transporter via facilitated diffusion (periplasm) (2AGPE160tipp)
   2-Acyl-sn-glycero-3-phosphoethanolamine (n-C16:0) [periplasm] -> 2-Acyl-sn-glycero-3-phosphoethanolamine (n-C16:0) [cytosol]
   MetaNetX MNXR94753

13. 2-Acyl-sn-glycero-3-phosphoethanolamine (n-C16:1) transporter via facilitated diffusion (periplasm) (2AGPE161tipp)
   2-Acyl-sn-glycero-3-phosphoethanolamine (n-C16:1) [periplasm] -> 2-Acyl-sn-glycero-3-phosphoethanolamine (n-C16:1) [cytosol]
   MetaNetX MNXR94754

14. 2-Acyl-sn-glycero-3-phosphoethanolamine (n-C18:0) transporter via facilitated diffusion (periplasm) (2AGPE180tipp)
   2-Acyl-sn-glycero-3-phosphoethanolamine (n-C18:0) [periplasm] -> 2-Acyl-sn-glycero-3-phosphoethanolamine (n-C18:0) [cytosol]
   MetaNetX MNXR94755

15. 2-Acyl-sn-glycero-3-phosphoethanolamine (n-C18:1) transporter via facilitated diffusion (periplasm) (2AGPE181tipp)
   2-Acyl-sn-glycero-3-phosphoethanolamine (n-C18:1) [periplasm] -> 2-Acyl-sn-glycero-3-phosphoethanolamine (n-C18:1) [cytosol]
   MetaNetX MNXR94756

16. 2-Acyl-sn-glycero-3-phosphoglycerol (n-C12:0) transporter via facilitated diffusion (periplasm) (2AGPG120tipp)
   2-Acyl-sn-glycero-3-phosphoglycerol (n-C12:0) [periplasm] -> 2-Acyl-sn-glycero-3-phosphoglycerol (n-C12:0) [cytosol]
   MetaNetX MNXR94764

17. 2-Acyl-sn-glycero-3-phosphoglycerol (n-C14:0) transporter via facilitated diffusion (periplasm) (2AGPG140tipp)
   2-Acyl-sn-glycero-3-phosphoglycerol (n-C14:0) [periplasm] -> 2-Acyl-sn-glycero-3-phosphoglycerol (n-C14:0) [cytosol]
   MetaNetX MNXR94765

18. 2-Acyl-sn-glycero-3-phosphoglycerol (n-C14:1) transporter via facilitated diffusion (periplasm) (2AGPG141tipp)
   2-Acyl-sn-glycero-3-phosphoglycerol (n-C14:1) [periplasm] -> 2-Acyl-sn-glycero-3-phosphoglycerol (n-C14:1) [cytosol]
   MetaNetX MNXR94766

19. 2-Acyl-sn-glycero-3-phosphoglycerol (n-C18:1) transporter via facilitated diffusion (periplasm) (2AGPG181tipp)
   2-Acyl-sn-glycero-3-phosphoglycerol (n-C18:1) [periplasm] -> 2-Acyl-sn-glycero-3-phosphoglycerol (n-C18:1) [cytosol]
   MetaNetX MNXR94770

20. N-Acetyl-D-glucosamine transport via PEP:Pyr PTS  (periplasm) (ACGAptspp)
   N-Acetyl-D-glucosamine [periplasm] + Phosphoenolpyruvate [cytosol] -> N-Acetyl-D-glucosamine 6-phosphate [cytosol] + Pyruvate [cytosol]
   Genes: k141_35_59
   MetaNetX MNXR95253

21. Acetate transport out via proton symport (periplasm) (ACt2ipp)
   Acetate [periplasm] + H+ [periplasm] -> Acetate [cytosol] + H+ [cytosol]
   MetaNetX MNXR95429

22. Adenine transport via proton symport (reversible) (periplasm) (ADEt2rpp)
   Adenine [periplasm] + H+ [periplasm] -> Adenine [cytosol] + H+ [cytosol]
   Genes: k141_89_114
   Rhea 28719, 28720; MetaNetX MNXR95446

23. Adenosine transport in via proton symport (periplasm) (ADNt2pp)
   Adenosine [periplasm] + H+ [periplasm] -> Adenosine [cytosol] + H+ [cytosol]
   Genes: k141_94_228
   Rhea 29987, 29988; MetaNetX MNXR95461

24. AEP transport via ABC system periplasm (AEPabcpp)
   2-Aminoethylphosphonate [periplasm] + ATP [cytosol] + H2O [cytosol] -> 2-Aminoethylphosphonate [cytosol] + ADP [cytosol] + H+ [cytosol] + Phosphate [cytosol]
   Genes: k141_53_12
   Rhea 32775, 32776; MetaNetX MNXR95498

25. D-alanyl-D-alanine (DalaDala) transport via ABC system (periplasm) (ALAALAabcpp)
   D-Alanyl-D-alanine [periplasm] + ATP [cytosol] + H2O [cytosol] -> ADP [cytosol] + D-Alanyl-D-alanine [cytosol] + H+ [cytosol] + Phosphate [cytosol]
   Genes: k141_31_91
   MetaNetX MNXR95677

26. L-alanine transport via ABC system (periplasm) (ALAabcpp)
   L-Alanine [periplasm] + ATP [cytosol] + H2O [cytosol] -> ADP [cytosol] + L-Alanine [cytosol] + H+ [cytosol] + Phosphate [cytosol]
   Genes: k141_53_10 or k141_7_93 or (k141_35_141 and k141_53_10) or (k141_41_101 and k141_53_10)
   MetaNetX MNXR95703

27. L-alanine transport in via sodium symport (periplasm) (ALAt4pp)
   L-Alanine [periplasm] + Sodium [periplasm] -> L-Alanine [cytosol] + Sodium [cytosol]
   Genes: k141_89_111
   Rhea 29283, 29284; MetaNetX MNXR95692

28. Ampicilin transport  periplasm (APCtpp)
   Ampicillin [periplasm] -> Ampicillin [cytosol]

29. L-arabinose transport via proton symport (periplasm) (ARBt2rpp)
   L-Arabinose [periplasm] + H+ [periplasm] -> L-Arabinose [cytosol] + H+ [cytosol]
   Genes: k141_56_103
   MetaNetX MNXR95936

30. L-aspartate transport via ABC system (periplasm) (ASPabcpp), EC 3.6.3.21
   L-Aspartate [periplasm] + ATP [cytosol] + H2O [cytosol] -> ADP [cytosol] + L-Aspartate [cytosol] + H+ [cytosol] + Phosphate [cytosol]
   Genes: k141_53_12 or k141_78_89
   Rhea 29039, 29040; MetaNetX MNXR96103

31. L-aspartate uptake via facillitated diffusion (ASPtpp)
   L-Aspartate [periplasm] <-> L-Aspartate [cytosol]
   Genes: k141_26_73

32. Succinate:aspartate antiporter (periplasm) (SUCASPtpp)
   L-Aspartate [periplasm] + Succinate [cytosol] <-> L-Aspartate [cytosol] + Succinate [periplasm]
   Genes: k141_23_93
   Rhea 29343, 29344; MetaNetX MNXR104611

33. Succinate transport via diffusion in (periplasm) (SUCCt1pp)
   Succinate [periplasm] <-> Succinate [cytosol]
   Genes: k141_26_73

34. Succinate:fumarate antiporter (periplasm) (SUCFUMtpp)
   Fumarate [periplasm] + Succinate [cytosol] <-> Fumarate [cytosol] + Succinate [periplasm]
   Genes: k141_23_93
   Rhea 29323, 29324; MetaNetX MNXR104633

35. Fumarate transport via diffusion in (periplasm) (FUMt1pp)
   Fumarate [periplasm] <-> Fumarate [cytosol]
   Genes: k141_26_73

36. Succintate transport via proton symport (3 H) (periplasm) (SUCCt2_3pp)
   3 H+ [periplasm] + Succinate [periplasm] -> 3 H+ [cytosol] + Succinate [cytosol]
   Genes: k141_23_93
   MetaNetX MNXR104621

37. Succinate:malate antiporter (periplasm) (SUCMALtpp)
   L-Malate [periplasm] + Succinate [cytosol] <-> L-Malate [cytosol] + Succinate [periplasm]
   Genes: k141_23_93
   Rhea 29327, 29328; MetaNetX MNXR97456

38. Succinate:D-tartrate antiporter (periplasm) (SUCTARTtpp)
   Succinate [cytosol] + D-tartrate [periplasm] <-> Succinate [periplasm] + D-tartrate [cytosol]
   Genes: k141_23_93
   Rhea 34763, 34764; MetaNetX MNXR104642

39. D Tartrate facilitated transport periplasm (TARTRDtpp)
   D-tartrate [periplasm] <-> D-tartrate [cytosol]
   Genes: k141_48_83
   Rhea 35199, 35200; MetaNetX MNXR104722

40. L-asparate transport via proton symport (3 H) (periplasm) (ASPt2_3pp)
   L-Aspartate [periplasm] + 3 H+ [periplasm] -> L-Aspartate [cytosol] + 3 H+ [cytosol]
   Genes: k141_23_93
   MetaNetX MNXR96105

41. Benzoate transport in via proton symport (periplasm) (BZt1pp)
   Benzoate [periplasm] + H+ [periplasm] -> Benzoate [cytosol] + H+ [cytosol]
   MetaNetX MNXR96371

42. Calcium transport via ABC system (periplasm) (CA2abcpp), EC 3.6.3.8
   ATP [cytosol] + Calcium [periplasm] + H2O [cytosol] -> ADP [cytosol] + Calcium [cytosol] + H+ [cytosol] + Phosphate [cytosol]
   Genes: k141_41_26 or k141_44_41 or k141_47_15
   Rhea 18105, 18106; MetaNetX MNXR96434

43. L-Cysteinylglycine (Cys-Gly) transport via ABC system (periplasm) (CGLYabcpp)
   ATP [cytosol] + Cys Gly [periplasm] + H2O [cytosol] -> ADP [cytosol] + Cys Gly [cytosol] + H+ [cytosol] + Phosphate [cytosol]
   Genes: k141_31_91
   MetaNetX MNXR96656

44. Choline transport via ABC system (periplasm) (CHLabcpp)
   ATP [cytosol] + Choline [periplasm] + H2O [cytosol] -> ADP [cytosol] + Choline [cytosol] + H+ [cytosol] + Phosphate [cytosol]
   Genes: k141_25_289 or (k141_25_288 and k141_25_289)
   Rhea 38715, 38716; MetaNetX MNXR96691

45. Chloramphenicol transport via diffusion  periplasm to cytosol (CMt2ppi)
   Chloramphenicol [periplasm] -> Chloramphenicol [cytosol]

46. CO2 transporter via diffusion (periplasm) (CO2tpp)
   CO2 [periplasm] <-> CO2 [cytosol]
   Genes: none (spontaneous)
   MetaNetX MNXR96810

47. Crotonobetaine transport via ABC system (periplasm) (CTBTabcpp)
   ATP [cytosol] + Crotonobetaine [periplasm] + H2O [cytosol] -> ADP [cytosol] + Crotonobetaine [cytosol] + H+ [cytosol] + Phosphate [cytosol]
   Genes: k141_25_288 and k141_25_289
   MetaNetX MNXR96938

48. Cronobetaine outward transport (H+ antiport) (CTBTt2rpp)
   Crotonobetaine [periplasm] + H+ [periplasm] <-> Crotonobetaine [cytosol] + H+ [cytosol]
   MetaNetX MNXR96939

49. Copper transport via ABC system (periplasm) (CUabcpp), EC 3.6.3.4
   ATP [cytosol] + Copper [periplasm] + H2O [cytosol] -> ADP [cytosol] + Copper [cytosol] + H+ [cytosol] + Phosphate [cytosol]
   Genes: k141_41_101 or k141_92_54
   Rhea 10376, 10377; MetaNetX MNXR96952

50. Cytidine transport in via proton symport (periplasm) (CYTDt2pp)
   Cytidine [periplasm] + H+ [periplasm] -> Cytidine [cytosol] + H+ [cytosol]
   Genes: k141_94_228
   Rhea 29983, 29984; MetaNetX MNXR97044

51. Co transport via diffusion (periplasm to cytosol) (Cotpp)
   Carbon monoxide [periplasm] <-> Carbon monoxide [cytosol]
   Genes: none (spontaneous)
   MetaNetX MNXR96863

52. Deoxyadenosine transport in via proton symport (periplasm) (DADNt2pp)
   Deoxyadenosine [periplasm] + H+ [periplasm] -> Deoxyadenosine [cytosol] + H+ [cytosol]
   Genes: k141_94_228
   Rhea 29979, 29980; MetaNetX MNXR97080

53. D-alanine transport via ABC peptide transporter (DALAabcpp)
   D-Alanine [periplasm] + ATP [cytosol] + H2O [cytosol] -> ADP [cytosol] + D-Alanine [cytosol] + H+ [cytosol] + Phosphate [cytosol]

54. D-alanine transport in via proton symport (periplasm) (DALAt2pp)
   D-Alanine [periplasm] + H+ [periplasm] -> D-Alanine [cytosol] + H+ [cytosol]
   Rhea 28903, 28904; MetaNetX MNXR97135

55. Deoxycytidine transport in via proton symport (periplasm) (DCYTt2pp)
   Deoxycytidine [periplasm] + H+ [periplasm] -> Deoxycytidine [cytosol] + H+ [cytosol]
   Genes: k141_94_228
   Rhea 29975, 29976; MetaNetX MNXR97209

56. Deoxyguanosine transport in via proton symport (periplasm) (DGSNt2pp)
   Deoxyguanosine [periplasm] + H+ [periplasm] -> Deoxyguanosine [cytosol] + H+ [cytosol]
   Genes: k141_94_228
   MetaNetX MNXR97325

57. Deoxyinosine transport in via proton symport (periplasm) (DINSt2pp)
   Deoxyinosine [periplasm] + H+ [periplasm] -> Deoxyinosine [cytosol] + H+ [cytosol]
   Genes: k141_94_228
   Rhea 29971, 29972; MetaNetX MNXR97465

58. Deoxy D ribose transport via proton symport periplasm (DRIBtpp)
   Deoxyribose [periplasm] + H+ [periplasm] -> Deoxyribose [cytosol] + H+ [cytosol]
   Genes: k141_82_18
   MetaNetX MNXR97784

59. Deoxyuridine transport in via proton symport (periplasm) (DURIt2pp)
   Deoxyuridine [periplasm] + H+ [periplasm] -> Deoxyuridine [cytosol] + H+ [cytosol]
   Genes: k141_94_228
   Rhea 29967, 29968; MetaNetX MNXR97820

60. 1-deoxy-d-xyluose transport (DXYLUDtpp)
   1-deoxy-D-xylulose [periplasm] + H+ [periplasm] -> 1-deoxy-D-xylulose [cytosol] + H+ [cytosol]
   MetaNetX MNXR97834

61. D-lactate transport via proton symport (periplasm) (D_LACt2pp)
   H+ [periplasm] + D-Lactate [periplasm] -> H+ [cytosol] + D-Lactate [cytosol]
   Genes: k141_29_68
   MetaNetX MNXR97838

62. Ethanolamine transport in via proton symport (ETHAt2pp)
   Ethanolamine [periplasm] + H+ [periplasm] -> Ethanolamine [cytosol] + H+ [cytosol]
   Genes: k141_86_142
   MetaNetX MNXR97975

63. Ethanol reversible transport via diffusion (periplasm) (ETOHtrpp)
   Ethanol [periplasm] <-> Ethanol [cytosol]
   Genes: none (spontaneous)
   Rhea 35267, 35268; MetaNetX MNXR97980

64. Fatty-acid--CoA ligase (isobutanoate transport via vectoral Co-A coupling) (FACOAL40It2pp)
   ATP [cytosol] + CoA [cytosol] + H+ [periplasm] + Isobutyrate [periplasm] -> AMP [cytosol] + H+ [cytosol] + Isobutyryl-CoA [cytosol] + Diphosphate [cytosol]
   Genes: k141_78_54
   MetaNetX MNXR99199

65. Fatty-acid--CoA ligase (butanoate transport via vectoral Co-A coupling) (FACOAL40t2pp)
   ATP [cytosol] + Butyrate (n-C4:0) [periplasm] + CoA [cytosol] + H+ [periplasm] -> AMP [cytosol] + Butanoyl-CoA [cytosol] + H+ [cytosol] + Diphosphate [cytosol]
   Genes: k141_78_54
   MetaNetX MNXR99201

66. Fatty-acid--CoA ligase (isovalerate transport via vectoral Co-A coupling) (FACOAL50It2pp)
   3-Methylbutanoic acid [periplasm] + ATP [cytosol] + CoA [cytosol] + H+ [periplasm] -> AMP [cytosol] + H+ [cytosol] + Isovaleryl-CoA [cytosol] + Diphosphate [cytosol]
   Genes: k141_78_54
   MetaNetX MNXR99202

67. Fatty-acid--CoA ligase (pentanoate / valerate transport via vectoral Co-A coupling) (FACOAL50t2pp)
   ATP [cytosol] + CoA [cytosol] + H+ [periplasm] + Pentanoate [periplasm] -> AMP [cytosol] + H+ [cytosol] + Diphosphate [cytosol] + Pentanoyl-CoA [cytosol]
   Genes: k141_34_15 or k141_78_54
   MetaNetX MNXR99203

68. Iron (III) transport via ABC system (GTP) (periplasm) (FE3Gabcpp)
   Iron (Fe3+) [periplasm] + GTP [cytosol] + H2O [cytosol] -> Iron (Fe3+) [cytosol] + GDP [cytosol] + H+ [cytosol] + Phosphate [cytosol]
   Genes: k141_48_46
   MetaNetX MNXR99513

69. Enterochelin transport2 via ABC system periplasm (FEENTER2tpp)
   ATP [cytosol] + Enterochelin [cytosol] + H2O [cytosol] -> ADP [cytosol] + Enterochelin [periplasm] + H+ [cytosol] + Phosphate [cytosol]
   Genes: k141_25_88 or k141_25_89
   MetaNetX MNXR99542

70. Fructose transport via PEP:Pyr PTS (f6p generating) (periplasm) (FRUpts2pp)
   D-Fructose [periplasm] + Phosphoenolpyruvate [cytosol] -> D-Fructose 6-phosphate [cytosol] + Pyruvate [cytosol]
   Genes: k141_35_59
   MetaNetX MNXR99662

71. D-fructose transport via PEP:Pyr PTS (periplasm) (FRUptspp)
   D-Fructose [periplasm] + Phosphoenolpyruvate [cytosol] -> D-Fructose 1-phosphate [cytosol] + Pyruvate [cytosol]
   Genes: k141_35_59
   MetaNetX MNXR99661

72. L-fucose transport via proton symport (periplasm) (FUCtpp)
   L-Fucose [periplasm] + H+ [periplasm] -> L-Fucose [cytosol] + H+ [cytosol]
   Genes: k141_82_18
   MetaNetX MNXR99703

73. Fumarate transport via proton symport (3 H) (periplasm) (FUMt2_3pp)
   Fumarate [periplasm] + 3 H+ [periplasm] -> Fumarate [cytosol] + 3 H+ [cytosol]
   Genes: k141_23_93
   MetaNetX MNXR99712

74. D-galacturonate transport via proton symport, reversible (periplasm) (GALURt2rpp)
   D-Galacturonate [periplasm] + H+ [periplasm] -> D-Galacturonate [cytosol] + H+ [cytosol]
   Genes: k141_22_79 or k141_56_57
   MetaNetX MNXR100020

75. D-galactose transport via ABC system (periplasm) (GALabcpp), EC 3.6.3.17
   ATP [cytosol] + D-Galactose [periplasm] + H2O [cytosol] -> ADP [cytosol] + D-Galactose [cytosol] + H+ [cytosol] + Phosphate [cytosol]
   Genes: k141_35_141
   MetaNetX MNXR100023

76. D-galactose transport in via proton symport (periplasm) (GALt2pp)
   D-Galactose [periplasm] + H+ [periplasm] -> D-Galactose [cytosol] + H+ [cytosol]
   Genes: k141_56_103
   Rhea 29019, 29020; MetaNetX MNXR100026

77. D-glucuronate transport via proton symport, reversible (periplasm) (GLCURt2rpp)
   D-Glucuronate [periplasm] + H+ [periplasm] -> D-Glucuronate [cytosol] + H+ [cytosol]
   Genes: k141_22_79 or k141_56_57
   Rhea 28955, 28956; MetaNetX MNXR100234

78. D-glucose transport via PEP:Pyr PTS (periplasm) (GLCptspp)
   D-Glucose [periplasm] + Phosphoenolpyruvate [cytosol] -> D-Glucose 6-phosphate [cytosol] + Pyruvate [cytosol]
   Genes: k141_35_59
   MetaNetX MNXR100237

79. D-glucose transport in via proton symport (periplasm) (GLCt2pp)
   D-Glucose [periplasm] + H+ [periplasm] -> D-Glucose [cytosol] + H+ [cytosol]
   Genes: k141_56_103 or k141_85_25
   MetaNetX MNXR100238

80. L-glutamine transport via ABC system (periplasm) (GLNabcpp), EC 3.6.3.21
   ATP [cytosol] + L-Glutamine [periplasm] + H2O [cytosol] -> ADP [cytosol] + L-Glutamine [cytosol] + H+ [cytosol] + Phosphate [cytosol]
   Genes: k141_82_189
   Rhea 29895, 29896; MetaNetX MNXR100258

81. 4-aminobutyrate/glutamate antiport (periplasm) (GLUABUTt7pp)
   4-Aminobutanoate [cytosol] + L-Glutamate [periplasm] <-> 4-Aminobutanoate [periplasm] + L-Glutamate [cytosol]
   Genes: k141_78_69
   Rhea 28919, 28920; MetaNetX MNXR100276

82. L-glutamate transport via ABC system (periplasm) (GLUabcpp), EC 3.6.3.21
   ATP [cytosol] + L-Glutamate [periplasm] + H2O [cytosol] -> ADP [cytosol] + L-Glutamate [cytosol] + H+ [cytosol] + Phosphate [cytosol]
   Genes: k141_53_12 or k141_78_89
   Rhea 29035, 29036; MetaNetX MNXR100299

83. Sn-Glycerol 3-phosphate transport via ABC system (periplasm) (GLYC3Pabcpp), EC 3.6.3.20
   ATP [cytosol] + Glycerol 3-phosphate [periplasm] + H2O [cytosol] -> ADP [cytosol] + Glycerol 3-phosphate [cytosol] + H+ [cytosol] + Phosphate [cytosol]
   Genes: k141_48_124
   Rhea 21668, 21669; MetaNetX MNXR100320

84. Glycolate transport via proton symport, reversible (periplasm) (GLYCLTt2rpp)
   Glycolate [periplasm] + H+ [periplasm] -> Glycolate [cytosol] + H+ [cytosol]
   Genes: k141_29_68
   Rhea 29411, 29412; MetaNetX MNXR100334

85. Glycerol transport via channel (periplasm) (GLYCtpp)
   Glycerol [cytosol] <-> Glycerol [periplasm]
   Genes: k141_94_134 (can also be spontaneous)
   Rhea 29675, 29676; MetaNetX MNXR100343

86. Guanosine transport in via proton symport (periplasm) (GSNt2pp)
   Guanosine [periplasm] + H+ [periplasm] -> Guanosine [cytosol] + H+ [cytosol]
   Genes: k141_94_228
   MetaNetX MNXR100434

87. Guanine transport in via proton symport (periplasm) (GUAt2pp)
   Guanine [periplasm] + H+ [periplasm] -> Guanine [cytosol] + H+ [cytosol]
   Genes: k141_89_114
   MetaNetX MNXR100466

88. Guanine transport via diffusion (periplasm) (GUAtpp)
   Guanine [periplasm] <-> Guanine [cytosol]
   Genes: k141_89_114
   MetaNetX MNXR100465

89. H2O transport via diffusion (periplasm) (H2Otpp)
   H2O [periplasm] <-> H2O [cytosol]
   Genes: k141_94_134 (can also be spontaneous)
   Rhea 29667, 29668; MetaNetX MNXR98641

90. Hydrogen transport diffusion (periplasm) (H2tpp)
   Hydrogen [periplasm] <-> Hydrogen [cytosol]
   Genes: none (spontaneous)
   MetaNetX MNXR100495

91. Mercury  Hg2  transport via diffusion  periplasm to cytoplasm (HG2tppi)
   Mercury charged 2 [periplasm] -> Mercury charged 2 [cytosol]

92. L-isoleucine transport via ABC system (periplasm) (ILEabcpp)
   ATP [cytosol] + H2O [cytosol] + L-Isoleucine [periplasm] -> ADP [cytosol] + H+ [cytosol] + L-Isoleucine [cytosol] + Phosphate [cytosol]
   Genes: k141_53_10 or k141_78_89 or (k141_35_141 and k141_53_10) or (k141_41_101 and k141_53_10) or (k141_53_10 and k141_7_93)
   Rhea 29819, 29820; MetaNetX MNXR100821

93. Indole transport via proton symport, irreversible (periplasm) (INDOLEt2pp)
   H+ [periplasm] + Indole [periplasm] -> H+ [cytosol] + Indole [cytosol]
   Genes: k141_41_41 or k141_89_82 or (k141_25_57 and k141_41_41) or (k141_25_57 and k141_89_82) or (k141_31_82 and k141_41_41)
   Rhea 29227, 29228; MetaNetX MNXR100835

94. Inosine transport in via proton symport (periplasm) (INSt2pp)
   H+ [periplasm] + Inosine [periplasm] -> H+ [cytosol] + Inosine [cytosol]
   Genes: k141_94_228
   Rhea 29963, 29964; MetaNetX MNXR100850

95. L-leucine transport via ABC system (periplasm) (LEUabcpp)
   ATP [cytosol] + H2O [cytosol] + L-Leucine [periplasm] -> ADP [cytosol] + H+ [cytosol] + L-Leucine [cytosol] + Phosphate [cytosol]
   Genes: k141_53_10 or k141_78_89 or k141_7_93 or (k141_35_141 and k141_53_10) or (k141_41_101 and k141_53_10) or (k141_53_10 and k141_7_93)
   Rhea 29807, 29808; MetaNetX MNXR101054

96. L-lactate reversible transport via proton symport (periplasm) (L_LACt2rpp)
   H+ [periplasm] + L-Lactate [periplasm] -> H+ [cytosol] + L-Lactate [cytosol]
   Genes: k141_29_68
   Rhea 29415, 29416; MetaNetX MNXR101277

97. Maltohexaose transport via ABC system (periplasm) (MALTHXabcpp)
   ATP [cytosol] + H2O [cytosol] + Maltohexaose [periplasm] -> ADP [cytosol] + H+ [cytosol] + Maltohexaose [cytosol] + Phosphate [cytosol]
   Genes: k141_29_44 or k141_62_9
   MetaNetX MNXR101353

98. Malate transport via proton symport (3 H) (periplasm) (MALt2_3pp)
   3 H+ [periplasm] + L-Malate [periplasm] -> 3 H+ [cytosol] + L-Malate [cytosol]
   Genes: k141_23_93
   MetaNetX MNXR101371

99. 2-O-alpha-mannosyl-D-glycerate transport via PEP:Pyr PTS (periplasm) (MANGLYCptspp)
   2(alpha-D-Mannosyl)-D-glycerate [periplasm] + Phosphoenolpyruvate [cytosol] -> 2(alpha-D-Mannosyl-6-phosphate)-D-glycerate [cytosol] + Pyruvate [cytosol]
   Genes: k141_35_59
   MetaNetX MNXR101394

100. Cytosine transport in via proton symport  periplasm (MCSNtpp)
   5-Methylcytosine [periplasm] + H+ [periplasm] -> 5-Methylcytosine [cytosol] + H+ [cytosol]

101. Melibiose transport in via symport (periplasm) (MELIBt2pp)
   H+ [periplasm] + Melibiose [periplasm] -> H+ [cytosol] + Melibiose [cytosol]
   Genes: k141_56_22
   MetaNetX MNXR138587

102. Methanol reversible transport via diffusion (periplasm) (MEOHtrpp)
   Methanol [periplasm] <-> Methanol [cytosol]
   Genes: none (spontaneous)
   Rhea 34871, 34872; MetaNetX MNXR101464

103. 1-O-methyl-Beta-D-glucuronate transport via proton symport (periplasm) (METGLCURt2pp)
   H+ [periplasm] + 1-O-methyl-Beta-D-glucuronate [periplasm] -> H+ [cytosol] + 1-O-methyl-Beta-D-glucuronate [cytosol]
   Genes: k141_56_22

104. L-methionine transport via ABC system (periplasm) (METabcpp)
   ATP [cytosol] + H2O [cytosol] + L-Methionine [periplasm] -> ADP [cytosol] + H+ [cytosol] + L-Methionine [cytosol] + Phosphate [cytosol]
   Genes: k141_71_7 or k141_78_89 or k141_92_176 or (k141_35_230 and k141_92_176) or (k141_35_231 and k141_92_176)
   Rhea 29779, 29780; MetaNetX MNXR101489

105. Magnesium transport in via proton symport (periplasm) (MGt2pp)
   H+ [periplasm] + Magnesium [periplasm] -> H+ [cytosol] + Magnesium [cytosol]
   Genes: k141_60_85
   MetaNetX MNXR101553

106. Passive diffusion (M_XYLtpp)
   M-Xylene [periplasm] <-> M-Xylene [cytosol]
   MetaNetX MNXR101794

107. Nitrogen exchange, diffusion (periplasm) (N2trpp)
   Nitrogen [periplasm] <-> Nitrogen [cytosol]
   MetaNetX MNXR101799

108. Ammonia transport out via proton antiport (NH4t3pp)
   H+ [periplasm] + Ammonium [cytosol] -> H+ [cytosol] + Ammonium [periplasm]
   Genes: k141_92_167

109. Nitrate transport via ABC system (periplasm) (NO3abcpp), EC 3.6.3.26
   ATP [cytosol] + H2O [cytosol] + Nitrate [periplasm] -> ADP [cytosol] + H+ [cytosol] + Nitrate [cytosol] + Phosphate [cytosol]
   Genes: k141_25_183
   Rhea 13181, 13182; MetaNetX MNXR101991

110. Ornithine transport via ABC system (periplasm) (ORNabcpp), EC 3.6.3.21
   ATP [cytosol] + H2O [cytosol] + Ornithine [periplasm] -> ADP [cytosol] + H+ [cytosol] + Ornithine [cytosol] + Phosphate [cytosol]
   Genes: k141_53_12 or k141_82_25
   Rhea 29883, 29884; MetaNetX MNXR102222

111. OxalateH antiporter  periplasm (OXAtpp)
   H+ [periplasm] + Oxalate [cytosol] -> H+ [cytosol] + Oxalate [periplasm]

112. Phosphatidate transport via ABC system (n-C12:0, periplasm) (PA120abcpp)
   ATP [cytosol] + H2O [cytosol] + 1,2-didodecanoyl-sn-glycerol 3-phosphate [cytosol] -> ADP [cytosol] + H+ [cytosol] + 1,2-didodecanoyl-sn-glycerol 3-phosphate [periplasm] + Phosphate [cytosol]
   Genes: k141_41_8
   MetaNetX MNXR102304